mbry_add_from_modelseed_222 (xinlia/BuildGEM): Terpenoid backbone biosynthesis
Organism: Methylocystis bryophila
12 reactions.
The model file names no subsystems; reactions are grouped by the subsystem or pathway that their identifiers have in BiGG, VMH, KEGG or MetaCyc, so a group may be only a fragment of its pathway.

- 2-C-methyl-D-erythritol4-phosphate + NADP → NADPH + H+ + 1-deoxy-D-xylulose5-phosphate in the cytosol. 1-Deoxy-D-xylulose-5-phosphate isomeroreductase (EC 1.1.1.267), no gene assigned.
- CTP + 2-C-methyl-D-erythritol4-phosphate → 4--cytidine5-diphospho-2-C-methyl-D-erythritol + PPi in the cytosol. CTP: 2-C-Methyl-D-erythritol 4-phosphate cytidylyltransferase (EC 2.7.7.60), no gene assigned.
- ATP + 4--cytidine5-diphospho-2-C-methyl-D-erythritol → 2-phospho-4--cytidine5-diphospho-2-C-methyl-D-erythritol + ADP + H+ in the cytosol. ATP:4-(Cytidine 5'-diphospho)-2-C-methyl-D-erythritol 2-phosphotransferase (EC 2.7.1.148), no gene assigned.
- 2-phospho-4--cytidine5-diphospho-2-C-methyl-D-erythritol → 2-C-methyl-D-erythritol2-4-cyclodiphosphate + CMP in the cytosol. 2-Phospho-4-(cytidine 5'-diphospho)-2-C-methyl-D-erythritol CMP-lyase (cyclizing) (EC 4.6.1.12), no gene assigned.
- 2 H+ + 2-C-methyl-D-erythritol2-4-cyclodiphosphate + 2 Reducedferredoxin → 1-Hydroxy-2-methyl-2-butenyl 4-diphosphate + H2O + 2 Oxidizedferredoxin in the cytosol. (E)-4-hydroxy-3-methylbut-2-en-1-yl-diphosphate:oxidized ferredoxinoxidoreductase (hydrating) (EC 1.17.7.1), no gene assigned.
- NADH + H+ + 1-Hydroxy-2-methyl-2-butenyl 4-diphosphate → DMAPP + H2O + NAD in the cytosol. 1-hydroxy-2-methyl-2-(E)-butenyl 4-diphosphate reductase (dmpp) (EC 1.17.1.2), no gene assigned.
- Isopentenyldiphosphate + DMAPP → Geranyldiphosphate + PPi + H+ in the cytosol. Dimethylallyl-diphosphate:isopentenyl-diphosphate (EC 2.5.1.1), no gene assigned.
- Isopentenyldiphosphate + Geranyldiphosphate → PPi + H+ + Farnesyldiphosphate in the cytosol. Geranyl-diphosphate:isopentenyl-diphosphate geranyltrans-transferase (EC 2.5.1.10), no gene assigned.
- 5 Isopentenyldiphosphate + Farnesyldiphosphate → Farnesylfarnesylgeraniol + 5 PPi + 5 H+ in the cytosol. (2E,6E)-farnesyl-diphosphate:isopentenyl-diphosphate farnesyltranstransferase (adding 5 isopentenyl units) (EC 2.5.1.90), no gene assigned.
- NADPH + H+ + 1-Hydroxy-2-methyl-2-butenyl 4-diphosphate → H2O + NADP + Isopentenyldiphosphate in the cytosol. isopentenyl-diphosphate:NAD(P)+ oxidoreductase (EC 1.17.1.2), no gene assigned.
- 7 Isopentenyldiphosphate + trans,trans,cis-Geranylgeranyl diphosphate → 7 PPi + 7 H+ + Bactoprenyl diphosphate in the cytosol. (2E,6E)-farnesyl-diphosphate:isopentenyl-diphosphate cistransferase (adding 8 isopentenyl units) (EC 2.5.1.31), no gene assigned.
- S-Farnesyl protein + H2O → Peptide + Protein C-terminal S-farnesyl-L-cysteine in the cytosol. CAAX protease (EC 3.4.22.-, 3.4.24.84), no gene assigned.